AGORA 1.03 Bacillus nealsonii AAU1: Miscellaneous
Organism: Bacillus nealsonii AAU1
3 reactions and 4 genes.

reaction | equation | compartment | EC | gene rule | PMID
H2CO3D: Carboxylic Acid Dissociation | CO2 + H2O <=> H+ + Bicarbonate | cytosol | - | g.31084.CDS.2197 | -
PPA2: Inorganic Triphosphatase | H2O + triphosphate(5-) => H+ + phosphate + Diphosphate | cytosol | 3.6.1.25 | - | -
PRDX: Peroxidase (Multiple Substrates) | Hydrogen peroxide + methanol => formaldehyde + 2 H2O | cytosol | 1.11.1.21, 1.11.1.6, 1.11.1.7 | g.31084.CDS.1023 or g.31084.CDS.447 or g.31084.CDS.3547 | -